MetaCyc:phytyl diphosphate biosynthesis in an organism or community that the file does not name
Subsystem of Model Exported from COBRA Toolbox (emilpaulitz/PCM), a genome-scale metabolic model of an organism or community that the file does not name. It holds 3 reactions and 2 genes.

1. tetrahydrogeranylgeranyl-diphosphate:NADP+ oxidoreductase, EC 1.3.1.-
   NADPH + H+, proton + Dihydrogeranylgeranyl diphosphate => NADP+ + Tetrahydrogeranylgeranyl diphosphate  (chloroplast)
   Genes: lcl_NC_016133.3_prot_XP_003570686.1_8347 or lcl_NC_016135.3_prot_XP_010240614.1_3395
   Note: Imported from aragem model, gpr from Uniprot

2. phytyl-diphosphate:NADP+ oxidoreductase, EC 1.3.1.-
   NADPH + Tetrahydrogeranylgeranyl diphosphate => NADP+ + 2 H+, proton + [PR010401] Phytyl_diphosphate  (chloroplast)
   Genes: lcl_NC_016133.3_prot_XP_003570686.1_8347 or lcl_NC_016135.3_prot_XP_010240614.1_3395
   Note: Imported from aragem model, gpr from Uniprot

3. dihydrogeranylgeranyl-diphosphate:NADP+ oxidoreductase, EC 1.3.1.-
   NADPH + 4 H+, proton + Geranylgeranyl_diphosphate => NADP+ + Dihydrogeranylgeranyl diphosphate  (chloroplast)
   Genes: lcl_NC_016133.3_prot_XP_003570686.1_8347 or lcl_NC_016135.3_prot_XP_010240614.1_3395
   Note: Imported from aragem model, gpr from Uniprot